Pathway: Cobalamin transport and metabolism - Corynebacterium diphtheriae VA01
KEGG pathway cdv04980
Organism: Corynebacterium diphtheriae VA01 (Prokaryotes > Bacteria > Actinomycetota > Corynebacterium)
Projected from a reference pathway through KEGG orthologs, so not all of it need apply to this organism.
Only part of this genome's gene assignments is listed here.
Class: Organismal Systems > Digestive system

## Interactions and regulation (reference wiring, genes placed by orthology)
  CDVA01_1734 [MMAB] activates Cob(II)alamin by binding.
  Cobamide coenzyme activates sbm/CDVA01_1144 [MUT].

## Genes
  metH (CDVA01_1129): 5-methyltetrahydrofolate-homocysteinemethyltransferase [K00548; EC 2.1.1.13]
  CDVA01_1734: hypothetical protein [K00798; EC 2.5.1.17]
  sbm (CDVA01_1143): methylmalonyl-CoA mutase [K01847; EC 5.4.99.2]
  CDVA01_1144: putative methylmalonyl-CoA mutase small subunit [K01847; EC 5.4.99.2]
